AGORA2 Bacillus amyloliquefaciens LL3: Vitamin B12 metabolism
Organism: Bacillus amyloliquefaciens LL3
11 reactions and 4 genes.

1. adenosylcobinamide amidohydrolase, EC 3.5.1.90
   adenosyl-cobyric acid + 1-Aminopropan-2-ol <-> Adenosyl cobinamide + H2O  (cytosol)
   Genes: LL3_RS16430

2. Adenosyl cobinamide kinase, EC 2.7.1.156
   Adenosyl cobinamide + ATP -> Adenosyl cobinamide phosphate + ADP + H+  (cytosol)

3. Adenosyl cobinamide phosphate guanyltransferase, EC 2.7.1.156
   Adenosyl cobinamide phosphate + GTP + H+ -> Adenosine-GDP-cobinamide + Diphosphate  (cytosol)

4. Adenosylcobalamin 5-phosphate synthase, EC 3.1.3.73
   Adenosine-GDP-cobinamide + N1-(alpha-D-ribosyl)-5,6-dimethylbenzimidazole -> Adenosylcobalamin + GMP + H+  (cytosol)

5. Cobinamide adenyltransferase, EC 2.5.1.17
   ATP + Cobinamide + H+ <-> Adenosyl cobinamide + triphosphate(5-)  (cytosol)

6. Oxygen Independent coproporphyrinogen-III oxidase, EC 1.3.99.22
   2 S-Adenosyl-L-methionine + Coproporphyrinogen III -> 2 CO2 + 2 5-Deoxyadenosine + 2 L-methionine + Protoporphyrinogen IX  (cytosol)
   Genes: LL3_RS05185

7. alpha-ribazole 5-phosphate phosphatase, EC 3.1.3.-
   N1-(5-Phospho-alpha-D-ribosyl)-5,6-dimethylbenzimidazole + H2O -> phosphate + N1-(alpha-D-ribosyl)-5,6-dimethylbenzimidazole  (cytosol)

8. S adenosyl L methionine uroporphyrinogen III C methyltransferase
   S-Adenosyl-L-methionine + Uroporphyrinogen III <-> S-Adenosyl-L-homocysteine + H+ + Precorrin 1  (cytosol)
   Genes: LL3_RS01580 or LL3_RS08165

9. S adenosyl L methionine precorrin 1 C methyltransferase
   S-Adenosyl-L-methionine + Precorrin 1 <-> S-Adenosyl-L-homocysteine + dihydrosirohydrochlorin  (cytosol)
   Genes: LL3_RS08165 or LL3_RS01580

10. sirohydrochlorin dehydrogenase (NAD), EC 1.3.1.76, 2.1.1.107
   dihydrosirohydrochlorin + NAD+ -> H+ + NADH + sirohydrochlorin  (cytosol)

11. sirohydrochlorin ferrochelatase, EC 2.1.1.107, 1.3.1.76, 4.99.1.4
   Fe2+ + sirohydrochlorin -> 3 H+ + Siroheme  (cytosol)